# Cardiolipin Biosynthesis CL(22:5(4Z,7Z,10Z,13Z,16Z)/22:5(7Z,10Z,13Z,16Z,19Z)/22:5(7Z,10Z,13Z,16Z,19Z)/22:5(7Z,10Z,13Z,16Z,19Z)) (SMP0095476, PW096497)

Organism: Rattus norvegicus
Category: Metabolic

## Summary
Cardiolipin (CL) is an important component of the inner mitochondrial membrane where it constitutes about 20% of the total lipid composition. It is essential for the optimal function of numerous enzymes that are involved in mitochondrial energy metabolism (Wikipedia). Cardiolipin biosynthesis occurs mainly in the mitochondria, but there also exists an alternative synthesis route for CDP-diacylglycerol that takes place in the endoplasmic reticulum. This second route may supplement this pathway. All membrane-localized enzymes are coloured dark green in the image. First, dihydroxyacetone phosphate (or glycerone phosphate) from glycolysis is used by the cytosolic enzyme glycerol-3-phosphate dehydrogenase [NAD(+)] to synthesize sn-glycerol 3-phosphate. Second, the mitochondrial outer membrane enzyme glycerol-3-phosphate acyltransferase esterifies an acyl-group to the sn-1 position of sn-glycerol 3-phosphate to form 1-acyl-sn-glycerol 3-phosphate (lysophosphatidic acid or LPA). Third, the enzyme 1-acyl-sn-glycerol-3-phosphate acyltransferase converts LPA into phosphatidic acid (PA or 1,2-diacyl-sn-glycerol 3-phosphate) by esterifying an acyl-group to the sn-2 position of the glycerol backbone. PA is then transferred to the inner mitochondrial membrane to continue cardiolipin synthesis. Fourth, magnesium-dependent phosphatidate cytidylyltransferase catalyzes the conversion of PA into CDP-diacylglycerol. Fifth, CDP-diacylglycerol--glycerol-3-phosphate 3-phosphatidyltransferase synthesizes phosphatidylglycerophosphate (PGP). Sixth, phosphatidylglycerophosphatase and protein-tyrosine phosphatase dephosphorylates PGP to form phosphatidylglycerol (PG). Last, cardiolipin synthase catalyzes the synthesis of cardiolipin by transferring a phosphatidyl group from a second CDP-diacylglycerol to PG. It requires a divalent metal cation cofactor.

## Proteins
Phosphatidate cytidylyltransferase (Cds2, G3V8W2); Phosphatidylglycerophosphatase and protein-tyrosine phosphatase 1 (Ptpmt1, G3V7B6); CDP-diacylglycerol--glycerol-3-phosphate 3-phosphatidyltransferase (Pgs1, D4A5W8); Cardiolipin synthase (CMP-forming) (Crls1, Q5U2V5); Glycerol-3-phosphate dehydrogenase [NAD(+)] (Gpd1l, D3ZAP9); Glycerol-3-phosphate acyltransferase 2, mitochondrial (Gpat2, D3ZI76); 1-acylglycerol-3-phosphate O-acyltransferase 1

## Metabolites
CDP-DG(22:5(4Z,7Z,10Z,13Z,16Z)/22:5(7Z,10Z,13Z,16Z,19Z)); CDP-DG(22:5(7Z,10Z,13Z,16Z,19Z)/22:5(7Z,10Z,13Z,16Z,19Z)); CL(22:5(4Z,7Z,10Z,13Z,16Z)/22:5(7Z,10Z,13Z,16Z,19Z)/22:5(7Z,10Z,13Z,16Z,19Z)/22:5(7Z,10Z,13Z,16Z,19Z)); Clupanodonoyl-CoA; Coenzyme A; Cytidine monophosphate; Cytidine triphosphate; Dihydroxyacetone phosphate; Glycerol 3-phosphate; Hydrogen Ion; LPA(22:5(4Z,7Z,10Z,13Z,16Z)/0:0); NAD; NADH; Osbondoyl-CoA; PA(22:5(4Z,7Z,10Z,13Z,16Z)/22:5(7Z,10Z,13Z,16Z,19Z)); PG(22:5(4Z,7Z,10Z,13Z,16Z)/22:5(7Z,10Z,13Z,16Z,19Z)); PGP(22:5(4Z,7Z,10Z,13Z,16Z)/22:5(7Z,10Z,13Z,16Z,19Z)); Phosphate; Pyrophosphate; Water

## Reactions
1. NADH + Dihydroxyacetone phosphate + Hydrogen Ion => NAD + Glycerol 3-phosphate; enzyme: Glycerol-3-phosphate dehydrogenase [NAD(+)], cytoplasmic (Gpd1l)
2. Osbondoyl-CoA + Glycerol 3-phosphate => Coenzyme A + LPA(22:5(4Z,7Z,10Z,13Z,16Z)/0:0); enzyme: Glycerol-3-phosphate acyltransferase 2, mitochondrial (Gpat2)
3. Clupanodonoyl-CoA + LPA(22:5(4Z,7Z,10Z,13Z,16Z)/0:0) => Coenzyme A + PA(22:5(4Z,7Z,10Z,13Z,16Z)/22:5(7Z,10Z,13Z,16Z,19Z)); enzyme: 1-acylglycerol-3-phosphate O-acyltransferase 1
4. Transport: PA(22:5(4Z,7Z,10Z,13Z,16Z)/22:5(7Z,10Z,13Z,16Z,19Z)) [Mitochondrial Outer Membrane] => PA(22:5(4Z,7Z,10Z,13Z,16Z)/22:5(7Z,10Z,13Z,16Z,19Z)) [Mitochondrial Inner Membrane]
5. Cytidine triphosphate + PA(22:5(4Z,7Z,10Z,13Z,16Z)/22:5(7Z,10Z,13Z,16Z,19Z)) => Pyrophosphate + CDP-DG(22:5(4Z,7Z,10Z,13Z,16Z)/22:5(7Z,10Z,13Z,16Z,19Z)); enzyme: Phosphatidate cytidylyltransferase (Cds2); EC 2.7.7.41
6. CDP-DG(22:5(4Z,7Z,10Z,13Z,16Z)/22:5(7Z,10Z,13Z,16Z,19Z)) + Glycerol 3-phosphate => Cytidine monophosphate + PGP(22:5(4Z,7Z,10Z,13Z,16Z)/22:5(7Z,10Z,13Z,16Z,19Z)); enzyme: CDP-diacylglycerol--glycerol-3-phosphate 3-phosphatidyltransferase (Pgs1); EC 2.7.8.5
7. Water + PGP(22:5(4Z,7Z,10Z,13Z,16Z)/22:5(7Z,10Z,13Z,16Z,19Z)) => Phosphate + PG(22:5(4Z,7Z,10Z,13Z,16Z)/22:5(7Z,10Z,13Z,16Z,19Z)); enzyme: Phosphatidylglycerophosphatase and protein-tyrosine phosphatase 1 (Ptpmt1)
8. CDP-DG(22:5(7Z,10Z,13Z,16Z,19Z)/22:5(7Z,10Z,13Z,16Z,19Z)) + PG(22:5(4Z,7Z,10Z,13Z,16Z)/22:5(7Z,10Z,13Z,16Z,19Z)) => Cytidine monophosphate + CL(22:5(4Z,7Z,10Z,13Z,16Z)/22:5(7Z,10Z,13Z,16Z,19Z)/22:5(7Z,10Z,13Z,16Z,19Z)/22:5(7Z,10Z,13Z,16Z,19Z)); enzyme: Cardiolipin synthase (CMP-forming) (Crls1)

## Linked pathways
Glycolysis via Dihydroxyacetone phosphate